Other glycan degradation - Acinetobacter baumannii TCDC-AB0715
KEGG pathway abd00511
Organism: Acinetobacter baumannii TCDC-AB0715 (Prokaryotes > Bacteria > other Gammaproteobacteria > Acinetobacter)
The steps and any description are KEGG's general ones. This genome's genes are matched to them by orthology.
Class: Metabolism > Glycan biosynthesis and metabolism

## Genes
  ABTW07_3055: hypothetical protein [K01186; EC 3.2.1.18]
  ABTW07_1207: hypothetical protein [K01186; EC 3.2.1.18]
  ABTW07_1719: hypothetical protein [K01186; EC 3.2.1.18]
